One subsystem of blankName (saracardoso/Metabolic_Models), a genome-scale metabolic model of Homo sapiens: 38 reactions and 9 genes.

1. MAR03326, EC 1.3.3.6
   hexacosenoyl-CoA + O2 -> H2O2 + trans,cis-2,17-hexacosadienoyl-CoA  (peroxisome)
   Genes: ACOX3 or ACOX1

2. MAR03327, EC 4.2.1.17
   H2O + trans,cis-2,17-hexacosadienoyl-CoA -> 3(S)-hydroxy-hexacosenoyl-CoA  (peroxisome)
   Genes: HADHA and EHHADH and ECI1 and ECI2

3. MAR03328, EC 1.1.1.35, 1.1.1.211
   3(S)-hydroxy-hexacosenoyl-CoA + NAD+ -> 3-oxo-hexacosenoyl-CoA + H+ + NADH  (peroxisome)
   Genes: ACAA1 and EHHADH and HSD17B4

4. MAR03329, EC 2.3.1.16
   3-oxo-hexacosenoyl-CoA + CoA -> (15Z)-tetracosenoyl-CoA + acetyl-CoA  (peroxisome)
   Genes: ACAA1 and MYO5B

5. MAR03330, EC 1.3.3.6
   (15Z)-tetracosenoyl-CoA + O2 -> H2O2 + trans,cis-2,15-tetracosadienoyl-CoA  (peroxisome)
   Genes: ACOX3 or ACOX1

6. MAR03331, EC 4.2.1.17
   H2O + trans,cis-2,15-tetracosadienoyl-CoA -> 3(S)-hydroxy-cis-15-tetracosaenoyl-CoA  (peroxisome)
   Genes: HADHA and EHHADH and ECI1 and ECI2

7. MAR03332, EC 1.1.1.35, 1.1.1.211
   3(S)-hydroxy-cis-15-tetracosaenoyl-CoA + NAD+ -> 3-oxo-cis-15-tetracosaenoyl-CoA + H+ + NADH  (peroxisome)
   Genes: ACAA1 and EHHADH and HSD17B4

8. MAR03333, EC 2.3.1.16
   3-oxo-cis-15-tetracosaenoyl-CoA + CoA -> (13Z)-docosenoyl-CoA + acetyl-CoA  (peroxisome)
   Genes: ACAA1 and MYO5B

9. MAR03334, EC 1.3.3.6
   (13Z)-docosenoyl-CoA + O2 -> H2O2 + trans,cis-2,13-docosadienoyl-CoA  (peroxisome)
   Genes: ACOX3 or ACOX1

10. MAR03335, EC 4.2.1.17
   H2O + trans,cis-2,13-docosadienoyl-CoA -> 3(S)-hydroxy-13-cis-docosenoyl-CoA  (peroxisome)
   Genes: HADHA and EHHADH and ECI1 and ECI2

11. MAR03336, EC 1.1.1.35, 1.1.1.211
   3(S)-hydroxy-13-cis-docosenoyl-CoA + NAD+ -> 3-oxo-13cis-docosenoyl-CoA + H+ + NADH  (peroxisome)
   Genes: ACAA1 and EHHADH and HSD17B4

12. MAR03337, EC 2.3.1.16
   3-oxo-13cis-docosenoyl-CoA + CoA -> (11Z)-eicosenoyl-CoA + acetyl-CoA  (peroxisome)
   Genes: ACAA1 and MYO5B

13. MAR03338, EC 1.3.3.6
   (11Z)-eicosenoyl-CoA + O2 -> H2O2 + trans,cis-2,11-eicosadienoyl-CoA  (peroxisome)
   Genes: ACOX3 or ACOX1

14. MAR03339, EC 4.2.1.17
   H2O + trans,cis-2,11-eicosadienoyl-CoA -> 3(S)-hydroxy-11-cis-eicosenoyl-CoA  (peroxisome)
   Genes: HADHA and EHHADH and ECI1 and ECI2

15. MAR03340, EC 1.1.1.35, 1.1.1.211
   3(S)-hydroxy-11-cis-eicosenoyl-CoA + NAD+ -> 3-oxo-11-cis-eicosenoyl-CoA + H+ + NADH  (peroxisome)
   Genes: ACAA1 and EHHADH and HSD17B4

16. MAR03341, EC 2.3.1.16
   3-oxo-11-cis-eicosenoyl-CoA + CoA -> acetyl-CoA + oleoyl-CoA  (peroxisome)
   Genes: ACAA1 and MYO5B

17. MAR03342, EC 1.3.3.6
   O2 + oleoyl-CoA -> H2O2 + trans,cis-octadeca-2,9-dienoyl-CoA  (peroxisome)
   Genes: ACOX3 or ACOX1

18. MAR03343, EC 4.2.1.17
   H2O + trans,cis-octadeca-2,9-dienoyl-CoA -> (S)-3-hydroxyoleyleoyl-CoA  (peroxisome)
   Genes: HADHA and EHHADH and ECI1 and ECI2

19. MAR03344, EC 1.1.1.35, 1.1.1.211
   (S)-3-hydroxyoleyleoyl-CoA + NAD+ -> 3-oxooleoyl-CoA + H+ + NADH  (peroxisome)
   Genes: ACAA1 and EHHADH and HSD17B4

20. MAR03345, EC 2.3.1.16
   3-oxooleoyl-CoA + CoA -> 7-hexadecenoyl-CoA + acetyl-CoA  (peroxisome)
   Genes: ACAA1 and MYO5B

21. MAR03346, EC 1.3.3.6
   7-hexadecenoyl-CoA + O2 -> H2O2 + trans,cis-hexadeca-2,7-dienoyl-CoA  (peroxisome)
   Genes: ACOX3 or ACOX1
   Evidence: PMID 1047780, 8973539, 11135616

22. MAR03347, EC 4.2.1.17
   H2O + trans,cis-hexadeca-2,7-dienoyl-CoA -> (S)-3-hydroxy-7-hexadecenoyl-CoA  (peroxisome)
   Genes: HADHA and EHHADH and ECI1 and ECI2
   Evidence: PMID 9920399, 10407780, 9568246, 7923814

23. MAR03348, EC 1.1.1.35, 1.1.1.211
   (S)-3-hydroxy-7-hexadecenoyl-CoA + NAD+ -> 3-oxo-7-hexadecenoyl-CoA + H+ + NADH  (peroxisome)
   Genes: ACAA1 and EHHADH and HSD17B4
   Evidence: PMID 7923814, 8319713, 11427448, 9920399

24. MAR03349, EC 2.3.1.16
   3-oxo-7-hexadecenoyl-CoA + CoA -> 5-tetradecenoyl-CoA + acetyl-CoA  (peroxisome)
   Genes: ACAA1 and MYO5B
   Evidence: PMID 7923814, 9920399, 9568246

25. MAR03350, EC 1.3.3.6
   5-tetradecenoyl-CoA + O2 -> H2O2 + trans,cis-myristo-2,5-dienoyl-CoA  (peroxisome)
   Genes: ACOX3 or ACOX1
   Evidence: PMID 1047780, 8973539, 11135616

26. MAR03351, EC 4.2.1.17
   H2O + trans,cis-myristo-2,5-dienoyl-CoA -> cis-(3S)-hydroxytetradec-5-enoyl-CoA  (peroxisome)
   Genes: HADHA and EHHADH and ECI1 and ECI2
   Evidence: PMID 9568246, 7923814, 9920399, 10407780

27. MAR03352, EC 1.1.1.35, 1.1.1.211
   cis-(3S)-hydroxytetradec-5-enoyl-CoA + NAD+ -> 3-oxomyrist-5-enoyl-CoA + H+ + NADH  (peroxisome)
   Genes: ACAA1 and EHHADH and HSD17B4
   Evidence: PMID 8319713, 11427448, 9920399, 7923814

28. MAR03353, EC 2.3.1.16
   3-oxomyrist-5-enoyl-CoA + CoA -> (3Z)-dodecenoyl-CoA + acetyl-CoA  (peroxisome)
   Genes: ACAA1 and MYO5B
   Evidence: PMID 9920399, 9568246, 7923814

29. MAR03355, EC 5.3.3.8
   (2E)-dodecenoyl-CoA <-> (3Z)-dodecenoyl-CoA  (peroxisome)
   Genes: HADHA and EHHADH and ECI1 and ECI2
   Evidence: PMID 8486162

30. MAR03364, EC 1.3.3.6
   O2 + palmitoleoyl-CoA -> H2O2 + trans,cis-hexadeca-2,9-dienoyl-CoA  (peroxisome)
   Genes: ACOX3 or ACOX1
   Evidence: PMID 1047780, 8973539, 11135616 Closed in the default model.

31. MAR03365, EC 4.2.1.17
   H2O + trans,cis-hexadeca-2,9-dienoyl-CoA -> (S)-3-hydroxypalmitoleoyl-CoA  (peroxisome)
   Genes: HADHA and EHHADH and ECI1 and ECI2
   Evidence: PMID 9920399, 10407780, 9568246, 7923814

32. MAR03367, EC 1.1.1.35, 1.1.1.211
   (S)-3-hydroxypalmitoleoyl-CoA + NAD+ -> 3-oxopalmitoleoyl-CoA + H+ + NADH  (peroxisome)
   Genes: ACAA1 and EHHADH and HSD17B4
   Evidence: PMID 7923814, 8319713, 11427448, 9920399

33. MAR03368, EC 2.3.1.16
   3-oxopalmitoleoyl-CoA + CoA -> (7Z)-tetradecenoyl-CoA + acetyl-CoA  (peroxisome)
   Genes: ACAA1 and MYO5B
   Evidence: PMID 7923814, 9920399, 9568246

34. MAR03369, EC 1.3.3.6
   (7Z)-tetradecenoyl-CoA + O2 -> H2O2 + trans,cis-myristo-2,7-dienoyl-CoA  (peroxisome)
   Genes: ACOX3 or ACOX1
   Evidence: PMID 1047780, 8973539, 11135616

35. MAR03370, EC 4.2.1.17
   H2O + trans,cis-myristo-2,7-dienoyl-CoA -> cis-(3S)-hydroxytetradec-7-enoyl-CoA  (peroxisome)
   Genes: HADHA and EHHADH and ECI1 and ECI2
   Evidence: PMID 9568246, 7923814, 9920399, 10407780

36. MAR03372, EC 1.1.1.35, 1.1.1.211
   cis-(3S)-hydroxytetradec-7-enoyl-CoA + NAD+ -> 3-oxomyrist-7-enoyl-CoA + H+ + NADH  (peroxisome)
   Genes: ACAA1 and EHHADH and HSD17B4
   Evidence: PMID 8319713, 11427448, 9920399, 7923814

37. MAR03373, EC 2.3.1.16
   3-oxomyrist-7-enoyl-CoA + CoA -> (5Z)-dodecenoyl-CoA + acetyl-CoA  (peroxisome)
   Genes: ACAA1 and MYO5B
   Evidence: PMID 9920399, 9568246, 7923814

38. MAR03375, EC 5.3.3.8
   (2E)-dodecenoyl-CoA <-> (5Z)-dodecenoyl-CoA  (peroxisome)
   Genes: HADHA and EHHADH and ECI1 and ECI2

Subsystem: Beta oxidation of unsaturated fatty acids (n-9) (peroxisomal)